Shewanella_sp._MR-4_SEED_model (yw595/SEED): Deoxyribose and Deoxynucleoside Catabolism
Organism: Shewanella sp.
6 reactions and 4 genes.

1. Deoxyguanosine:orthophosphate ribosyltransferase (rxn01446), EC 2.4.2.4
   Phosphate + H+ + Deoxyguanosine ⇌ Guanine + deoxyribose-1-phosphate  (cytosol)
   Genes: peg.1077

2. Deoxyadenosine:orthophosphate ribosyltransferase (rxn01859), EC 2.4.2.4
   Phosphate + H+ + Deoxyadenosine ⇌ Adenine + deoxyribose-1-phosphate  (cytosol)
   Genes: peg.1077

3. 2-Deoxy-D-ribose 1-phosphate 1,5-phosphomutase (rxn01986), EC 5.4.2.7
   deoxyribose-1-phosphate ⇌ deoxyribose-5-phosphate  (cytosol)
   Genes: peg.1076

4. 2-Deoxy-D-ribose-5-phosphate acetaldehyde-lyase (rxn00784), EC 4.1.2.4
   deoxyribose-5-phosphate ⇌ Acetaldehyde + Glyceraldehyde3-phosphate  (cytosol)
   Genes: peg.1074

5. Deoxyribokinase (rxn01987), EC 2.7.1.15
   ADP + deoxyribose-5-phosphate ⇌ ATP + Thyminose  (cytosol)
   Genes: peg.3434

6. D-Ribose 1,5-phosphomutase (rxn00778), EC 5.4.2.7
   Ribose 1-phosphate ⇌ ribose-5-phosphate  (cytosol)
   Genes: peg.1076